ModelinRefCondition_btocophe_c (bgoli/cbmpy-dev): Starch and sucrose metabolism
Organism: an organism or community that the file does not name
3 reactions.
The model file names no subsystems; reactions are grouped by the subsystem or pathway that their identifiers have in BiGG, VMH, KEGG or MetaCyc, so a group may be only a fragment of its pathway.

1. glucosylglycerol-phosphate synthase, EC 2.4.1.213
   Glycerol 3-phosphate + ADPglucose → ADP + H+ + 2-(beta-D-Glucosyl)-sn-glycerol 3-phosphate  (cytosol)

2. glucosylglycerol 3-phosphatase, EC 3.1.3.69
   H2O + 2-(beta-D-Glucosyl)-sn-glycerol 3-phosphate → Phosphate + 2-(beta-D-Glucosyl)-sn-glycerol  (cytosol)

3. alpha-glucosidase, EC 3.2.1.20
   H2O + Maltose → 2 D-Glucose  (cytosol)